One carbon pool by folate in an organism or community that the file does not name
Subsystem of bin6.mdl (vicru93/Community-scale-metabolic-modelling-in-AD), a genome-scale metabolic model of an organism or community that the file does not name. It holds 8 reactions and 11 genes.
The model file names no subsystems; reactions are grouped by the subsystem or pathway that their identifiers have in BiGG, VMH, KEGG or MetaCyc, so a group may be only a fragment of its pathway.

- NADP + 5-10-Methylenetetrahydrofolate ⇌ NADPH + 5-10-Methenyltetrahydrofolate in the cytosol. 5,10-methylenetetrahydrofolate:NADP+ oxidoreductase (EC 1.5.1.5), encoded by bin6_SPAdes_re-assembly_contigs.fa_assembly.RAST.CDS.1683. Rhea 22815; KEGG R01220; MetaNetX MNXR141865, MNXR101749.
- H2O + 5-10-Methenyltetrahydrofolate ⇌ H+ + 10-Formyltetrahydrofolate in the cytosol. 5,10-Methenyltetrahydrofolate 5-hydrolase(decyclizing) (EC 3.5.4.9), encoded by bin6_SPAdes_re-assembly_contigs.fa_assembly.RAST.CDS.1683. Rhea 23703; KEGG R01655; MetaNetX MNXR101748.
- NH3 + 5-10-Methenyltetrahydrofolate → 2 H+ + 5-Formiminotetrahydrofolate in the cytosol. 5-Formiminotetrahydrofolate ammonia-lyase (cyclizing) (EC 4.3.1.4), encoded by bin6_SPAdes_re-assembly_contigs.fa_assembly.RAST.CDS.802_mRNA and bin6_SPAdes_re-assembly_contigs.fa_assembly.RAST.CDS.802. Rhea 22739; KEGG R02302; MetaNetX MNXR99667.
- H2O + 5-10-Methenyltetrahydrofolate ⇌ H+ + 5-Formyltetrahydrofolate in the cytosol. S-Aminomethyldihydrolipoylprotein:(6S)-tetrahydrofolate aminomethyltransferase (ammonia-forming) (EC 2.1.2.10), encoded by bin6_SPAdes_re-assembly_contigs.fa_assembly.RAST.CDS.1593 and bin6_SPAdes_re-assembly_contigs.fa_assembly.RAST.CDS.1593_mRNA. KEGG R02300; MetaNetX MNXR99614.
- ATP + Formate + Tetrahydrofolate → ADP + Phosphate + 10-Formyltetrahydrofolate in the cytosol. Formate:tetrahydrofolate ligase (ADP-forming) (EC 6.3.4.3), encoded by bin6_SPAdes_re-assembly_contigs.fa_assembly.RAST.CDS.1620_mRNA and bin6_SPAdes_re-assembly_contigs.fa_assembly.RAST.CDS.1620. KEGG R00943; MetaNetX MNXR139016.
- NADP + Tetrahydrofolate ⇌ NADPH + H+ + Dihydrofolate in the cytosol. 5,6,7,8-Tetrahydrofolate:NADP+ oxidoreductase (EC 1.5.1.3), encoded by bin6_SPAdes_re-assembly_contigs.fa_assembly.RAST.CDS.1523 and bin6_SPAdes_re-assembly_contigs.fa_assembly.RAST.CDS.626 and bin6_SPAdes_re-assembly_contigs.fa_assembly.RAST.CDS.626_mRNA and bin6_SPAdes_re-assembly_contigs.fa_assembly.RAST.CDS.1523_mRNA. Rhea 15012, 15011; KEGG R00939; MetaNetX MNXR139012.
- NADP + Dihydrofolate ⇌ NADPH + H+ + Folate in the cytosol. Dihydrofolate:NADP+ oxidoreductase (EC 1.5.1.3), encoded by bin6_SPAdes_re-assembly_contigs.fa_assembly.RAST.CDS.1523 and bin6_SPAdes_re-assembly_contigs.fa_assembly.RAST.CDS.626 and bin6_SPAdes_re-assembly_contigs.fa_assembly.RAST.CDS.626_mRNA and bin6_SPAdes_re-assembly_contigs.fa_assembly.RAST.CDS.1523_mRNA. Rhea 31106; KEGG R02236; MetaNetX MNXR97400.
- NADH + H+ + 5-10-Methylenetetrahydrofolate → NAD + 5-Methyltetrahydrofolate in the cytosol. 5-methyltetrahydrofolate:NAD+ oxidoreductase (EC 1.5.1.20), no gene assigned. Rhea 19824; KEGG R07168; MetaNetX MNXR101751, MNXR142121.